SRR9205783.asm1 (Gibbons-Lab/2021_microbiome_course_data): Transport, Inner Membrane (part 2 of 2)
Organism: an organism or community that the file does not name
223 reactions and 82 genes.
The model file names no subsystems; reactions are grouped by the subsystem or pathway that their identifiers have in BiGG, VMH, KEGG or MetaCyc, so a group may be only a fragment of its pathway.

121. Phosphatidate transport via ABC system (n-C12:0, periplasm) (PA120abcpp)
   ATP [cytosol] + H2O [cytosol] + 1,2-didodecanoyl-sn-glycerol 3-phosphate [cytosol] → ADP [cytosol] + H+ [cytosol] + 1,2-didodecanoyl-sn-glycerol 3-phosphate [periplasm] + Phosphate [cytosol]
   Genes: k141_122_60
   MetaNetX MNXR102304

122. Phosphatidate transport via ABC system (n-C14:0, periplasm) (PA140abcpp)
   ATP [cytosol] + H2O [cytosol] + 1,2-ditetradecanoyl-sn-glycerol 3-phosphate [cytosol] → ADP [cytosol] + H+ [cytosol] + 1,2-ditetradecanoyl-sn-glycerol 3-phosphate [periplasm] + Phosphate [cytosol]
   Genes: k141_122_60
   MetaNetX MNXR102305

123. Phosphatidate transport via ABC system (n-C14:1, periplasm) (PA141abcpp)
   ATP [cytosol] + H2O [cytosol] + 1,2-ditetradec-7-enoyl-sn-glycerol 3-phosphate [cytosol] → ADP [cytosol] + H+ [cytosol] + 1,2-ditetradec-7-enoyl-sn-glycerol 3-phosphate [periplasm] + Phosphate [cytosol]
   Genes: k141_122_60
   MetaNetX MNXR102306

124. Phosphatidate transport via ABC system (n-C16:0, periplasm) (PA160abcpp)
   ATP [cytosol] + H2O [cytosol] + 1,2-dihexadecanoyl-sn-glycerol 3-phosphate [cytosol] → ADP [cytosol] + H+ [cytosol] + 1,2-dihexadecanoyl-sn-glycerol 3-phosphate [periplasm] + Phosphate [cytosol]
   Genes: k141_122_60
   MetaNetX MNXR102307

125. Phosphatidate transport via ABC system (n-C16:1, periplasm) (PA161abcpp)
   ATP [cytosol] + H2O [cytosol] + 1,2-dihexadec-9-enoyl-sn-glycerol 3-phosphate [cytosol] → ADP [cytosol] + H+ [cytosol] + 1,2-dihexadec-9-enoyl-sn-glycerol 3-phosphate [periplasm] + Phosphate [cytosol]
   Genes: k141_122_60
   MetaNetX MNXR102308

126. Phosphatidate transport via ABC system (n-C18:0, periplasm) (PA180abcpp)
   ATP [cytosol] + H2O [cytosol] + 1,2-dioctadecanoyl-sn-glycerol 3-phosphate [cytosol] → ADP [cytosol] + H+ [cytosol] + 1,2-dioctadecanoyl-sn-glycerol 3-phosphate [periplasm] + Phosphate [cytosol]
   Genes: k141_122_60
   MetaNetX MNXR102309

127. Phosphatidate transport via ABC system (n-C18:1, periplasm) (PA181abcpp)
   ATP [cytosol] + H2O [cytosol] + 1,2-dioctadec-11-enoyl-sn-glycerol 3-phosphate [cytosol] → ADP [cytosol] + H+ [cytosol] + 1,2-dioctadec-11-enoyl-sn-glycerol 3-phosphate [periplasm] + Phosphate [cytosol]
   Genes: k141_122_60
   MetaNetX MNXR102310

128. Phosphatidylethanolamine transport via ABC system (n-C12:0, periplasm) (PE120abcpp)
   ATP [cytosol] + H2O [cytosol] + Phosphatidylethanolamine (didodecanoyl, n-C12:0) [cytosol] → ADP [cytosol] + H+ [cytosol] + Phosphatidylethanolamine (didodecanoyl, n-C12:0) [periplasm] + Phosphate [cytosol]
   Genes: k141_122_60
   MetaNetX MNXR102441

129. Phosphatidylethanolamine transport via ABC system (n-C14:0, periplasm) (PE140abcpp)
   ATP [cytosol] + H2O [cytosol] + Phosphatidylethanolamine (ditetradecanoyl, n-C14:0) [cytosol] → ADP [cytosol] + H+ [cytosol] + Phosphatidylethanolamine (ditetradecanoyl, n-C14:0) [periplasm] + Phosphate [cytosol]
   Genes: k141_122_60
   MetaNetX MNXR102442

130. Phosphatidylethanolamine transport via ABC system (n-C14:1, periplasm) (PE141abcpp)
   ATP [cytosol] + H2O [cytosol] + Phosphatidylethanolamine (ditetradec-7-enoyl, n-C14:1) [cytosol] → ADP [cytosol] + H+ [cytosol] + Phosphatidylethanolamine (ditetradec-7-enoyl, n-C14:1) [periplasm] + Phosphate [cytosol]
   Genes: k141_122_60
   MetaNetX MNXR102443

131. Phosphatidylethanolamine transport via ABC system (n-C16:0, periplasm) (PE160abcpp)
   ATP [cytosol] + H2O [cytosol] + Phosphatidylethanolamine (dihexadecanoyl, n-C16:0) [cytosol] → ADP [cytosol] + H+ [cytosol] + Phosphatidylethanolamine (dihexadecanoyl, n-C16:0) [periplasm] + Phosphate [cytosol]
   Genes: k141_122_60
   MetaNetX MNXR102444

132. Phosphatidylethanolamine transport via ABC system (n-C16:1, periplasm) (PE161abcpp)
   ATP [cytosol] + H2O [cytosol] + Phosphatidylethanolamine (dihexadec-9enoyl, n-C16:1) [cytosol] → ADP [cytosol] + H+ [cytosol] + Phosphatidylethanolamine (dihexadec-9enoyl, n-C16:1) [periplasm] + Phosphate [cytosol]
   Genes: k141_122_60
   MetaNetX MNXR102445

133. Phosphatidylethanolamine transport via ABC system (n-C18:0, periplasm) (PE180abcpp)
   ATP [cytosol] + H2O [cytosol] + Phosphatidylethanolamine (dioctadecanoyl, n-C18:0) [cytosol] → ADP [cytosol] + H+ [cytosol] + Phosphatidylethanolamine (dioctadecanoyl, n-C18:0) [periplasm] + Phosphate [cytosol]
   Genes: k141_122_60
   MetaNetX MNXR102450

134. Phosphatidylethanolamine transport via ABC system (n-C18:1, periplasm) (PE181abcpp)
   ATP [cytosol] + H2O [cytosol] + Phosphatidylethanolamine (dioctadec-11-enoyl, n-C18:1) [cytosol] → ADP [cytosol] + H+ [cytosol] + Phosphatidylethanolamine (dioctadec-11-enoyl, n-C18:1) [periplasm] + Phosphate [cytosol]
   Genes: k141_122_60
   MetaNetX MNXR102459

135. Phosphatidylglycerol transport via ABC system (n-C12:0, periplasm) (PG120abcpp)
   ATP [cytosol] + H2O [cytosol] + Phosphatidylglycerol (didodecanoyl, n-C12:0) [cytosol] → ADP [cytosol] + H+ [cytosol] + Phosphatidylglycerol (didodecanoyl, n-C12:0) [periplasm] + Phosphate [cytosol]
   Genes: k141_122_60
   MetaNetX MNXR102516

136. Phosphatidylglycerol transport via ABC system (n-C14:0, periplasm) (PG140abcpp)
   ATP [cytosol] + H2O [cytosol] + Phosphatidylglycerol (ditetradecanoyl, n-C14:0) [cytosol] → ADP [cytosol] + H+ [cytosol] + Phosphatidylglycerol (ditetradecanoyl, n-C14:0) [periplasm] + Phosphate [cytosol]
   Genes: k141_122_60
   MetaNetX MNXR102517

137. Phosphatidylglycerol transport via ABC system (n-C14:1, periplasm) (PG141abcpp)
   ATP [cytosol] + H2O [cytosol] + Phosphatidylglycerol (ditetradec-7-enoyl, n-C14:1) [cytosol] → ADP [cytosol] + H+ [cytosol] + Phosphatidylglycerol (ditetradec-7-enoyl, n-C14:1) [periplasm] + Phosphate [cytosol]
   Genes: k141_122_60
   MetaNetX MNXR102518

138. Phosphatidylglycerol transport via ABC system (n-C16:0, periplasm) (PG160abcpp)
   ATP [cytosol] + H2O [cytosol] + Phosphatidylglycerol (dihexadecanoyl, n-C16:0) [cytosol] → ADP [cytosol] + H+ [cytosol] + Phosphatidylglycerol (dihexadecanoyl, n-C16:0) [periplasm] + Phosphate [cytosol]
   Genes: k141_122_60
   MetaNetX MNXR102519

139. Phosphatidylglycerol transport via ABC system (n-C16:1, periplasm) (PG161abcpp)
   ATP [cytosol] + H2O [cytosol] + Phosphatidylglycerol (dihexadec-9-enoyl, n-C16:1) [cytosol] → ADP [cytosol] + H+ [cytosol] + Phosphatidylglycerol (dihexadec-9-enoyl, n-C16:1) [periplasm] + Phosphate [cytosol]
   Genes: k141_122_60
   MetaNetX MNXR102520

140. Phosphatidylglycerol transport via ABC system (n-C18:0, periplasm) (PG180abcpp)
   ATP [cytosol] + H2O [cytosol] + Phosphatidylglycerol (dioctadecanoyl, n-C18:0) [cytosol] → ADP [cytosol] + H+ [cytosol] + Phosphatidylglycerol (dioctadecanoyl, n-C18:0) [periplasm] + Phosphate [cytosol]
   Genes: k141_122_60
   MetaNetX MNXR102521

141. Phosphatidylglycerol transport via ABC system (n-C18:1, periplasm) (PG181abcpp)
   ATP [cytosol] + H2O [cytosol] + Phosphatidylglycerol (dioctadec-11-enoyl, n-C18:1) [cytosol] → ADP [cytosol] + H+ [cytosol] + Phosphatidylglycerol (dioctadec-11-enoyl, n-C18:1) [periplasm] + Phosphate [cytosol]
   Genes: k141_122_60
   MetaNetX MNXR102524

142. Phosphatidylglycerophosphate transport via ABC system (n-C12:0, periplasm) (PGP120abcpp)
   ATP [cytosol] + H2O [cytosol] + Phosphatidylglycerophosphate (didodecanoyl, n-C12:0) [cytosol] → ADP [cytosol] + H+ [cytosol] + Phosphatidylglycerophosphate (didodecanoyl, n-C12:0) [periplasm] + Phosphate [cytosol]
   Genes: k141_122_60
   MetaNetX MNXR102550

143. Phosphatidylglycerophosphate transport via ABC system (n-C14:0, periplasm) (PGP140abcpp)
   ATP [cytosol] + H2O [cytosol] + Phosphatidylglycerophosphate (ditetradecanoyl, n-C14:0) [cytosol] → ADP [cytosol] + H+ [cytosol] + Phosphatidylglycerophosphate (ditetradecanoyl, n-C14:0) [periplasm] + Phosphate [cytosol]
   Genes: k141_122_60
   MetaNetX MNXR102551

144. Phosphatidylglycerophosphate transport via ABC system (n-C14:1, periplasm) (PGP141abcpp)
   ATP [cytosol] + H2O [cytosol] + Phosphatidylglycerophosphate (ditetradec-7-enoyl, n-C14:1) [cytosol] → ADP [cytosol] + H+ [cytosol] + Phosphatidylglycerophosphate (ditetradec-7-enoyl, n-C14:1) [periplasm] + Phosphate [cytosol]
   Genes: k141_122_60
   MetaNetX MNXR102552

145. Phosphatidylglycerophosphate transport via ABC system (n-C16:0, periplasm) (PGP160abcpp)
   ATP [cytosol] + H2O [cytosol] + Phosphatidylglycerophosphate (dihexadecanoyl, n-C16:0) [cytosol] → ADP [cytosol] + H+ [cytosol] + Phosphatidylglycerophosphate (dihexadecanoyl, n-C16:0) [periplasm] + Phosphate [cytosol]
   Genes: k141_122_60
   MetaNetX MNXR102553

146. Phosphatidylglycerophosphate transport via ABC system (n-C16:1, periplasm) (PGP161abcpp)
   ATP [cytosol] + H2O [cytosol] + Phosphatidylglycerophosphate (dihexadec-9-enoyl, n-C16:1) [cytosol] → ADP [cytosol] + H+ [cytosol] + Phosphatidylglycerophosphate (dihexadec-9-enoyl, n-C16:1) [periplasm] + Phosphate [cytosol]
   Genes: k141_122_60
   MetaNetX MNXR102554

147. Phosphatidylglycerophosphate transport via ABC system (n-C18:0, periplasm) (PGP180abcpp)
   ATP [cytosol] + H2O [cytosol] + Phosphatidylglycerophosphate (dioctadecanoyl, n-C18:0) [cytosol] → ADP [cytosol] + H+ [cytosol] + Phosphatidylglycerophosphate (dioctadecanoyl, n-C18:0) [periplasm] + Phosphate [cytosol]
   Genes: k141_122_60
   MetaNetX MNXR102555

148. Phosphatidylglycerophosphate transport via ABC system (n-C18:1, periplasm) (PGP181abcpp)
   ATP [cytosol] + H2O [cytosol] + Phosphatidylglycerophosphate (dioctadec-11-enoyl, n-C18:1) [cytosol] → ADP [cytosol] + H+ [cytosol] + Phosphatidylglycerophosphate (dioctadec-11-enoyl, n-C18:1) [periplasm] + Phosphate [cytosol]
   Genes: k141_122_60
   MetaNetX MNXR102558

149. Phosphate transport in via three Na+ symporter (periplasm) (PIt7ipp)
   3 Sodium [periplasm] + Phosphate [periplasm] → 3 Sodium [cytosol] + Phosphate [cytosol]
   Genes: k141_128_21
   MetaNetX MNXR102874

150. Inorganic diphosphatase (one proton translocation) (periplasm) (PPA_1pp), EC 3.6.1.1
   H2O [cytosol] + Diphosphate [cytosol] → H+ [periplasm] + 2 Phosphate [cytosol]
   Genes: k141_122_86
   Rhea 24576, 24577; KEGG R00004; MetaNetX MNXR100808

151. L-Prolinylglycine (Pro-Gly) transport via ABC system (periplasm) (PROGLYabcpp)
   ATP [cytosol] + H2O [cytosol] + L-Prolinylglycine [periplasm] → ADP [cytosol] + H+ [cytosol] + Phosphate [cytosol] + L-Prolinylglycine [cytosol]
   Genes: k141_100_93
   MetaNetX MNXR103190

152. L-proline transport via ABC system (periplasm) (PROabcpp)
   ATP [cytosol] + H2O [cytosol] + L-Proline [periplasm] → ADP [cytosol] + H+ [cytosol] + Phosphate [cytosol] + L-Proline [cytosol]
   Genes: k141_59_8 or k141_69_24 or k141_73_5 or (k141_73_5 and k141_73_6) or (k141_73_5 and k141_73_6 and k141_73_7)
   Rhea 29815, 29816; MetaNetX MNXR103210

153. Putrescine transport via ABC system (periplasm) (PTRCabcpp), EC 3.6.3.31
   ATP [cytosol] + H2O [cytosol] + Putrescine [periplasm] → ADP [cytosol] + H+ [cytosol] + Phosphate [cytosol] + Putrescine [cytosol]
   Genes: k141_118_18 or (k141_118_18 and k141_118_19) or (k141_118_18 and k141_118_20) or (k141_118_20 and k141_7_32) or (k141_118_18 and k141_118_19 and k141_118_20) or (k141_118_19 and k141_118_20 and k141_7_32) or (k141_118_19 and k141_118_20 and k141_81_15)
   Rhea 29995, 29996; MetaNetX MNXR103338

154. P methyltoluene passive diffusion (P_XYLtpp)
   P-methyltoluene [periplasm] → P-methyltoluene [cytosol]
   MetaNetX MNXR103388

155. R 3 Hydroxyphenyl acid transport diffusion C100   periplasm (RHAP100tpp)
   3 Hydroxy 10 phenyldecanoic acid [periplasm] ⇌ 3 Hydroxy 10 phenyldecanoic acid [cytosol]

156. R 3 Hydroxyphenyl acid transport diffusion C50   periplasm (RHAP50tpp)
   3 Hydroxy 5 phenylpentanoic acic [periplasm] ⇌ 3 Hydroxy 5 phenylpentanoic acic [cytosol]

157. R 3 Hydroxyphenyl acid transport diffusion C60   periplasm (RHAP60tpp)
   3 Hydroxy 6 phenylhexanoic acid [periplasm] ⇌ 3 Hydroxy 6 phenylhexanoic acid [cytosol]

158. R 3 Hydroxyphenyl acid transport diffusion C70   periplasm (RHAP70tpp)
   3 Hydroxy 7 phenylheptanoic acid [periplasm] ⇌ 3 Hydroxy 7 phenylheptanoic acid [cytosol]

159. R 3 Hydroxyphenyl acid transport diffusion C80   periplasm (RHAP80tpp)
   3 Hydroxy 8 phenyloctanoic acid [periplasm] ⇌ 3 Hydroxy 8 phenyloctanoic acid [cytosol]

160. R 3 Hydroxyphenyl acid transport diffusion C90   periplasm (RHAP90tpp)
   3 Hydroxy 9 phenylnonanoic acid [periplasm] ⇌ 3 Hydroxy 9 phenylnonanoic acid [cytosol]

161. D-ribose transport via ABC system (periplasm) (RIBabcpp), EC 3.6.3.17
   ATP [cytosol] + H2O [cytosol] + D-Ribose [periplasm] → ADP [cytosol] + H+ [cytosol] + Phosphate [cytosol] + D-Ribose [cytosol]
   Genes: k141_122_81 or k141_126_27 or k141_19_7
   Rhea 29903, 29904; MetaNetX MNXR104034

162. L-rhamnose transport via proton symport (periplasm) (RMNtpp)
   H+ [periplasm] + L-Rhamnose [periplasm] → H+ [cytosol] + L-Rhamnose [cytosol]
   Genes: k141_16_30
   Rhea 29947, 29948; MetaNetX MNXR104041

163. Salmochelin S4 transport via ABC system periplasm (SALCHS4abcpp)
   ATP [cytosol] + H2O [cytosol] + Salmochelin-S4 [cytosol] → ADP [cytosol] + H+ [cytosol] + Phosphate [cytosol] + Salmochelin-S4 [periplasm]
   Genes: k141_122_60
   MetaNetX MNXR104260

164. Sulfite transport via ABC system (periplasm) (SO3abcpp)
   ATP [cytosol] + H2O [cytosol] + Sulfite [periplasm] → ADP [cytosol] + H+ [cytosol] + Phosphate [cytosol] + Sulfite [cytosol]
   Genes: k141_104_8
   MetaNetX MNXR104458

165. Sulfate transport via sodium symport (SO4t4pp_1)
   Sodium [periplasm] + Sulfate [periplasm] → Sodium [cytosol] + Sulfate [cytosol]
   Genes: k141_126_3

166. Sucrose transport via PEP:Pyr  (periplasm) (SUCptspp)
   Phosphoenolpyruvate [cytosol] + Sucrose [periplasm] → Pyruvate [cytosol] + Sucrose 6-phosphate [cytosol]
   Genes: k141_110_42
   MetaNetX MNXR104643

167. D-tartrate transport via proton symport (3 H) (periplasm) (TARTt2_3pp)
   3 H+ [periplasm] + D-tartrate [periplasm] → 3 H+ [cytosol] + D-tartrate [cytosol]
   Genes: k141_64_13
   MetaNetX MNXR104725

168. Thymidine transport in via proton symport (periplasm) (THMDt2pp)
   H+ [periplasm] + Thymidine [periplasm] → H+ [cytosol] + Thymidine [cytosol]
   Genes: k141_121_61
   Rhea 29955, 29956; MetaNetX MNXR104818

169. L-threonine transport via ABC system (periplasm) (THRabcpp)
   ATP [cytosol] + H2O [cytosol] + L-Threonine [periplasm] → ADP [cytosol] + H+ [cytosol] + Phosphate [cytosol] + L-Threonine [cytosol]
   Genes: k141_104_6 or (k141_104_6 and k141_126_27)
   MetaNetX MNXR104849

170. Trinitrotoluene transport via diffusion  periplasm to cytosol  irreversible (TNTtpp)
   2 4 6 Trinitrotoluene [periplasm] → 2 4 6 Trinitrotoluene [cytosol]

171. Toluene transport via diffusion (TOLtpp)
   Toluene [periplasm] → Toluene [cytosol]
   MetaNetX MNXR104917

172. Trehalose transport via PEP:Pyr PTS (periplasm) (TREptspp), EC 2.7.1.69
   Phosphoenolpyruvate [cytosol] + Trehalose [periplasm] → Pyruvate [cytosol] + Alpha,alpha'-Trehalose 6-phosphate [cytosol]
   Genes: k141_110_42
   MetaNetX MNXR104931

173. Tetracycline transport (TTRCYCt2pp)
   H+ [periplasm] + Tetracycline [periplasm] → H+ [cytosol] + Tetracycline [cytosol]

174. Uric acid transporter (URATEtpp)
   H+ [periplasm] + Urate [periplasm] → H+ [cytosol] + Urate [cytosol]
   Genes: k141_16_91

175. Uracil transport in via proton symport (periplasm) (URAt2pp)
   H+ [periplasm] + Uracil [periplasm] → H+ [cytosol] + Uracil [cytosol]
   Genes: k141_114_122 or k141_16_91
   Rhea 29239, 29240; MetaNetX MNXR105148

176. Urea transport via facilitate diffusion (periplasm) (UREAtpp)
   Urea [periplasm] ⇌ Urea [cytosol]
   Genes: k141_62_166
   Rhea 32799, 32800; MetaNetX MNXR105156

177. Uridine transport in via proton symport (periplasm) (URIt2pp)
   H+ [periplasm] + Uridine [periplasm] → H+ [cytosol] + Uridine [cytosol]
   Genes: k141_121_61
   Rhea 29951, 29952; MetaNetX MNXR105166

178. L-valine transport via ABC system (periplasm) (VALabcpp)
   ATP [cytosol] + H2O [cytosol] + L-Valine [periplasm] → ADP [cytosol] + H+ [cytosol] + Phosphate [cytosol] + L-Valine [cytosol]
   Genes: k141_104_6 or k141_59_8 or (k141_104_6 and k141_126_27) or (k141_104_6 and k141_69_24)
   Rhea 29803, 29804; MetaNetX MNXR105187

179. Xanthine transport in via proton symport (periplasm) (XANt2pp)
   H+ [periplasm] + Xanthine [periplasm] → H+ [cytosol] + Xanthine [cytosol]
   Genes: k141_114_122 or k141_16_91
   Rhea 29663, 29664; MetaNetX MNXR105227

180. Xanthosine transport via proton symport (periplasm) (XTSNt2rpp)
   H+ [periplasm] + Xanthosine [periplasm] → H+ [cytosol] + Xanthosine [cytosol]
   Genes: k141_121_61
   Rhea 28939, 28940; MetaNetX MNXR105246

181. D-xylose transport in via proton symport (periplasm) (XYLt2pp)
   H+ [periplasm] + D-Xylose [periplasm] → H+ [cytosol] + D-Xylose [cytosol]
   Genes: k141_100_238 or k141_108_4
   Rhea 28959, 28960; MetaNetX MNXR105271

182. 4-hydroxybenzoate transport out via antiporter (4HBZt3pp)
   4-Hydroxybenzoate [cytosol] + H+ [periplasm] → 4-Hydroxybenzoate [periplasm] + H+ [cytosol]
   Genes: k141_106_18

183. UHBZ1t LPAREN pp RPAREN (UHBZ1t_pp)
   4-Hydroxybenzoate [periplasm] + H+ [periplasm] → 4-Hydroxybenzoate [cytosol] + H+ [cytosol]
   MetaNetX MNXR105109

184. Autoinducer-2 ABC transporter (AI2abcpp)
   ATP [cytosol] + H2O [cytosol] + (2R,4S)-2-methyl-2,3,3,4-tetrahydroxytetrahydrofuran [periplasm] → ADP [cytosol] + H+ [cytosol] + (2R,4S)-2-methyl-2,3,3,4-tetrahydroxytetrahydrofuran [cytosol] + Phosphate [cytosol]
   Genes: k141_126_27

185. Quorum signal AI-2 exporter (AI2tpp)
   (2R,4S)-2-methyl-2,3,3,4-tetrahydroxytetrahydrofuran [cytosol] → (2R,4S)-2-methyl-2,3,3,4-tetrahydroxytetrahydrofuran [periplasm]

186. L-arabinose transport via ABC system (periplasm) (ARBabcpp), EC 3.6.3.17
   L-Arabinose [periplasm] + ATP [cytosol] + H2O [cytosol] → ADP [cytosol] + L-Arabinose [cytosol] + H+ [cytosol] + Phosphate [cytosol]
   Genes: k141_120_18 or k141_19_7
   MetaNetX MNXR95935

187. L-arabinose transport via proton antiport (periplasm) (ARBt3ipp)
   L-Arabinose [cytosol] + H+ [periplasm] → L-Arabinose [periplasm] + H+ [cytosol]
   Genes: k141_95_28
   MetaNetX MNXR95937

188. L-arabinose transport via proton symport (periplasm) (ARBt2rpp)
   L-Arabinose [periplasm] + H+ [periplasm] → L-Arabinose [cytosol] + H+ [cytosol]
   Genes: k141_38_111
   MetaNetX MNXR95936

189. Arsenate reversible transport via symport (periplasm) (ASO4rt2rpp)
   Arsenate [periplasm] + H+ [periplasm] → Arsenate [cytosol] + H+ [cytosol]
   Genes: k141_130_34
   MetaNetX MNXR96074

190. Arsenate transporter via sodium antiport (periplasm) (ASO4t4pp)
   Arsenate [cytosol] + Sodium [periplasm] → Arsenate [periplasm] + Sodium [cytosol]
   Genes: k141_100_229
   MetaNetX MNXR96075

191. Cadmium (Cd+2) transport out via proton antiport (periplasm) (CD2t4pp)
   Cadmium [cytosol] + H+ [periplasm] + Potassium [periplasm] → Cadmium [periplasm] + H+ [cytosol] + Potassium [cytosol]
   Genes: k141_23_1 or (k141_114_128 and k141_19_11)
   MetaNetX MNXR96498

192. Ammonium transport out via K+ antiport (periplasm) (NH4t4pp)
   Potassium [cytosol] + Ammonium [periplasm] → Potassium [periplasm] + Ammonium [cytosol]
   Genes: k141_126_8
   MetaNetX MNXR101952

193. Cobalt transport out via proton antiporter (periplasm) (COBALTt4pp)
   Co2+ [cytosol] + H+ [periplasm] + Potassium [periplasm] → Co2+ [periplasm] + H+ [cytosol] + Potassium [cytosol]
   Genes: k141_23_1 or (k141_114_128 and k141_19_11)
   MetaNetX MNXR96822

194. Iron(II) transport out via antiport (periplasm) (FE2t4pp)
   Fe2+ [cytosol] + H+ [periplasm] + Potassium [periplasm] → Fe2+ [periplasm] + H+ [cytosol] + Potassium [cytosol]
   Genes: k141_23_1 or (k141_114_128 and k141_19_11)
   MetaNetX MNXR99507

195. Iron (II) transport via ABC system (GTP) (periplasm) (FE2Gabcpp)
   Fe2+ [periplasm] + GTP [cytosol] + H2O [cytosol] → Fe2+ [cytosol] + GDP [cytosol] + H+ [cytosol] + Phosphate [cytosol]
   Genes: k141_14_125
   MetaNetX MNXR99502

196. H+/K+ gastric/non-gastric P-ATPase and ABC ATPase (periplasm) (HKtpp), EC 3.6.3.10, 3.6.3.12
   ATP [cytosol] + H2O [cytosol] + Potassium [periplasm] → ADP [cytosol] + H+ [periplasm] + Potassium [cytosol] + Phosphate [cytosol]
   Genes: k141_109_2 and k141_109_3 and k141_109_4
   Rhea 16777, 16778; MetaNetX MNXR100657

197. Nickel transport out via antiport (periplasm) (NI2t4pp)
   H+ [periplasm] + Potassium [periplasm] + Nickel [cytosol] → H+ [cytosol] + Potassium [cytosol] + Nickel [periplasm]
   Genes: k141_23_1 or (k141_114_128 and k141_19_11)
   MetaNetX MNXR101957

198. Zinc transport out via antiport (periplasm) (ZN2t4pp)
   H+ [periplasm] + Potassium [periplasm] + Zinc [cytosol] → H+ [cytosol] + Potassium [cytosol] + Zinc [periplasm]
   Genes: k141_23_1 or (k141_114_128 and k141_19_11)
   MetaNetX MNXR105279

199. D-carnitine transport via ABC system (periplasm) (CRNDabcpp)
   ATP [cytosol] + D-Carnitine [periplasm] + H2O [cytosol] → ADP [cytosol] + D-Carnitine [cytosol] + H+ [cytosol] + Phosphate [cytosol]
   Genes: (k141_73_5 and k141_73_6) or (k141_73_5 and k141_73_6 and k141_73_7)
   MetaNetX MNXR96902

200. L-carnitine/D-carnitine antiporter (periplasm) (CRNt8pp)
   D-Carnitine [cytosol] + L-Carnitine [periplasm] → D-Carnitine [periplasm] + L-Carnitine [cytosol]
   MetaNetX MNXR96909

201. Chromate transport via ABC system (periplasm) (CRO4abcpp)
   ATP [cytosol] + Chromate [periplasm] + H2O [cytosol] → ADP [cytosol] + Chromate [cytosol] + H+ [cytosol] + Phosphate [cytosol]
   Genes: k141_104_8
   MetaNetX MNXR96912

202. Chromate transport out via proton antiport (cytoplasm to periplasm) (CRO4t3pp)
   Chromate [cytosol] + H+ [periplasm] → Chromate [periplasm] + H+ [cytosol]
   Genes: k141_98_11
   MetaNetX MNXR96913

203. L-cysteine export via ABC system (cytoplasm to periplasm) (CYSabc2pp), EC 3.6.3.21
   ATP [cytosol] + L-Cysteine [cytosol] + H2O [cytosol] → ADP [cytosol] + L-Cysteine [periplasm] + H+ [cytosol] + Phosphate [cytosol]
   Genes: k141_121_102 or k141_122_60 or (k141_118_3 and k141_9_23) or (k141_121_102 and k141_9_23) or (k141_122_60 and k141_9_23)
   Rhea 29783, 29784; MetaNetX MNXR97026

204. L-cysteine uptake via ABC system (periplasm) (CYSabcpp), EC 3.6.3.21
   ATP [cytosol] + L-Cysteine [periplasm] + H2O [cytosol] → ADP [cytosol] + L-Cysteine [cytosol] + H+ [cytosol] + Phosphate [cytosol]
   Genes: k141_122_81
   Rhea 29783, 29784; MetaNetX MNXR97025

205. D-arabinose transport via ABC system (periplasm) (DARBabcpp)
   D Arabinose [periplasm] + ATP [cytosol] + H2O [cytosol] → ADP [cytosol] + D Arabinose [cytosol] + H+ [cytosol] + Phosphate [cytosol]
   Genes: k141_120_18
   MetaNetX MNXR95934

206. D-arabinose transport via proton antiport (periplasm) (DARBt3ipp)
   D Arabinose [cytosol] + H+ [periplasm] → D Arabinose [periplasm] + H+ [cytosol]
   Genes: k141_95_28
   MetaNetX MNXR97149

207. D-arabinose transport via proton symport (periplasm) (DARBt2rpp)
   D Arabinose [periplasm] + H+ [periplasm] → D Arabinose [cytosol] + H+ [cytosol]
   Genes: k141_38_111
   MetaNetX MNXR97148

208. Glycine betaine transport via ABC system (periplasm) (GLYBabcpp)
   ATP [cytosol] + Glycine betaine [periplasm] + H2O [cytosol] → ADP [cytosol] + Glycine betaine [cytosol] + H+ [cytosol] + Phosphate [cytosol]
   Genes: k141_73_5 or (k141_73_5 and k141_73_6) or (k141_73_5 and k141_73_6 and k141_73_7)
   Rhea 32783, 32784; MetaNetX MNXR100314

209. Glycine betaine transport via proton antiport (periplasm) (GLYBt3pp)
   Glycine betaine [cytosol] + H+ [periplasm] → Glycine betaine [periplasm] + H+ [cytosol]

210. Glycine transport in via sodium symport (periplasm) (GLYt4pp)
   Glycine [periplasm] + Sodium [periplasm] → Glycine [cytosol] + Sodium [cytosol]
   Genes: k141_16_88
   MetaNetX MNXR100351

211. Glycine transport via facillitated diffusion (GLYtpp)
   Glycine [cytosol] ⇌ Glycine [periplasm]
   Genes: k141_62_166

212. Glutathione export via ABC system (cytoplasm to periplasm) (GTHRDabc2pp)
   ATP [cytosol] + Reduced glutathione [cytosol] + H2O [cytosol] → ADP [cytosol] + Reduced glutathione [periplasm] + H+ [cytosol] + Phosphate [cytosol]
   Genes: k141_121_102 or k141_122_60 or (k141_118_3 and k141_9_23) or (k141_121_102 and k141_9_23) or (k141_122_60 and k141_9_23)
   Rhea 29787, 29788; MetaNetX MNXR100447

213. Reduced glutathione via ABC system (periplasm) (GTHRDabcpp)
   ATP [cytosol] + Reduced glutathione [periplasm] + H2O [cytosol] → ADP [cytosol] + Reduced glutathione [cytosol] + H+ [cytosol] + Phosphate [cytosol]
   Genes: k141_85_43
   Rhea 29787, 29788; MetaNetX MNXR100448

214. L-lysine transport via ABC system (periplasm) (LYSabcpp), EC 3.6.3.21
   ATP [cytosol] + H2O [cytosol] + L-Lysine [periplasm] → ADP [cytosol] + H+ [cytosol] + L-Lysine [cytosol] + Phosphate [cytosol]
   Genes: k141_104_8 or k141_122_81
   Rhea 29887, 29888; MetaNetX MNXR101265

215. L-lysine transport out via proton antiport (cytoplasm to periplasm) (LYSt3pp)
   H+ [periplasm] + L-Lysine [cytosol] → H+ [cytosol] + L-Lysine [periplasm]
   Genes: k141_114_86
   MetaNetX MNXR101267

216. Melibiose transport in via symport (periplasm) (MELIBt2pp)
   H+ [periplasm] + Melibiose [periplasm] → H+ [cytosol] + Melibiose [cytosol]
   MetaNetX MNXR138587

217. Melibiose transport in via antiport (periplasm) (MELIBt3ipp)
   H+ [periplasm] + Melibiose [cytosol] → H+ [cytosol] + Melibiose [periplasm]
   Genes: k141_95_28
   MetaNetX MNXR138588

218. Manganese transport in via permease (no H+) (MN2tipp)
   Manganese [cytosol] → Manganese [periplasm]
   Genes: k141_52_17

219. Manganese (Mn+2) transport in via proton symport (periplasm) (MNt2pp)
   H+ [periplasm] + Manganese [periplasm] → H+ [cytosol] + Manganese [cytosol]
   Genes: k141_110_59 or k141_35_14
   Rhea 29007, 29008; MetaNetX MNXR101681

220. Protoheme transport via ABC system  periplasm to cytosol (PHEME2abcpp)
   ATP [cytosol] + H2O [cytosol] + Protoheme [periplasm] → ADP [cytosol] + H+ [cytosol] + Protoheme [cytosol] + Phosphate [cytosol]
   Genes: k141_107_17 and k141_19_70

221. Protoheme transport via ABC system (periplasm) (PHEMEabcpp), EC 3.6.3.41
   ATP [cytosol] + H2O [cytosol] + Protoheme [cytosol] → ADP [cytosol] + H+ [cytosol] + Protoheme [periplasm] + Phosphate [cytosol]
   Genes: k141_85_43
   Rhea 19261, 19262; MetaNetX MNXR102624

222. Spermidine transport via ABC system (periplasm) (SPMDabcpp), EC 3.6.3.31
   ATP [cytosol] + H2O [cytosol] + Spermidine [periplasm] → ADP [cytosol] + H+ [cytosol] + Phosphate [cytosol] + Spermidine [cytosol]
   Genes: k141_118_18 or (k141_118_18 and k141_118_19) or (k141_118_18 and k141_118_20) or (k141_118_18 and k141_118_19 and k141_118_20)
   Rhea 29999, 30000; MetaNetX MNXR104494

223. Spermidine transport out via proton antiport (periplasm) (SPMDt3pp)
   H+ [periplasm] + Spermidine [cytosol] → H+ [cytosol] + Spermidine [periplasm]
   Rhea 28735, 28736; MetaNetX MNXR104497